De Novo Triacylglycerol Biosynthesis TG(18:3(6Z,9Z,12Z)/18:1(9Z)/22:5(7Z,10Z,13Z,16Z,19Z)) (SMP0024543, PW025418)

Organism: Homo sapiens
Category: Metabolite Pathway / Metabolic

Summary
A triglyceride (TG, triacylglycerol, TAG, or triacylglyceride) is an ester derived from glycerol and three fatty acids. Triglycerides are the main constituents of body fat in humans and other animals, as well as vegetable fat. They are also present in the blood to enable the bidirectional transference of adipose fat and blood glucose from the liver, and are a major component of human skin oils. (Wikipedia) De novo biosynthesis of triglycerides is also known as the phosphatidic acid pathway, and it is mainly associated with the liver and adipose tissue. All membrane-localized enzymes are coloured dark green in the image. First, dihydroxyacetone phosphate (or glycerone phosphate) from glycolysis is used by the cytosolic enzyme glycerol-3-phosphate dehydrogenase [NAD(+)] to synthesize sn-glycerol 3-phosphate. Second, the mitochondrial outer membrane enzyme glycerol-3-phosphate acyltransferase esterifies an acyl-group to the sn-1 position of sn-glycerol 3-phosphate to form 1-acyl-sn-glycerol 3-phosphate (lysophosphatidic acid or LPA). The next three steps are localized to the endoplasmic reticulum membrane. The enzyme 1-acyl-sn-glycerol-3-phosphate acyltransferase converts LPA into phosphatidic acid (1,2-diacyl-sn-glycerol 3-phosphate) by esterifying an acyl-group to the sn-2 position of the glycerol backbone. Next, magnesium-dependent phosphatidate phosphatase catalyzes the conversion of phosphatidic acid into diacylglycerol. Last, the enzyme diacylglycerol O-acyltransferase synthesizes triacylglycerol from diacylglycerol and a fatty acyl-CoA.

Proteins
Glycerol-3-phosphate acyltransferase 1, mitochondrial (GPAM, Q9HCL2); Glycerol-3-phosphate dehydrogenase [NAD(+)], cytoplasmic (GPD1, P21695); 1-acyl-sn-glycerol-3-phosphate acyltransferase alpha (AGPAT1, Q99943); Diacylglycerol O-acyltransferase 1 (DGAT1, O75907); Phosphatidate phosphatase LPIN1 (LPIN1, Q14693)

Metabolites
Clupanodonoyl-CoA; Coenzyme A; DG(18:3(6Z,9Z,12Z)/18:1(9Z)/0:0); Dihydroxyacetone phosphate; Glycerol 3-phosphate; Hydrogen Ion; LPA(18:3(6Z,9Z,12Z)/0:0); NAD; NADH; Oleoyl-CoA; PA(18:3(6Z,9Z,12Z)/18:1(9Z)); Phosphate; TG(18:3(6Z,9Z,12Z)/18:1(9Z)/22:5(7Z,10Z,13Z,16Z,19Z)); Water; gamma-Linolenoyl-CoA

Reactions
1. NADH + Dihydroxyacetone phosphate + Hydrogen Ion => NAD + Glycerol 3-phosphate; catalyst: Glycerol-3-phosphate dehydrogenase [NAD(+)], cytoplasmic (GPD1)
2. gamma-Linolenoyl-CoA + Glycerol 3-phosphate => Coenzyme A + LPA(18:3(6Z,9Z,12Z)/0:0); catalyst: Glycerol-3-phosphate acyltransferase 1, mitochondrial (GPAM)
3. Oleoyl-CoA + LPA(18:3(6Z,9Z,12Z)/0:0) => Coenzyme A + PA(18:3(6Z,9Z,12Z)/18:1(9Z)); catalyst: 1-acyl-sn-glycerol-3-phosphate acyltransferase alpha (AGPAT1)
4. PA(18:3(6Z,9Z,12Z)/18:1(9Z)) + Water => Phosphate + DG(18:3(6Z,9Z,12Z)/18:1(9Z)/0:0); catalyst: Phosphatidate phosphatase LPIN1 (LPIN1)
5. Clupanodonoyl-CoA + DG(18:3(6Z,9Z,12Z)/18:1(9Z)/0:0) => Coenzyme A + TG(18:3(6Z,9Z,12Z)/18:1(9Z)/22:5(7Z,10Z,13Z,16Z,19Z)); catalyst: Diacylglycerol O-acyltransferase 1 (DGAT1)

Linked pathways
Glycolysis via Dihydroxyacetone phosphate

References
PMID 18238778, PMID 21873652, PMID 16214399, PMID 8944226, PMID 24549054, PMID 7772607, PMID 14702039, PMID 17974005